Enterobacter_cloacae (RamanLab/Metabolic-Modelling-of-the-ISS-Microbiome): Cysteine and methionine metabolism
Organism: Enterobacter cloacae
4 reactions and 3 genes.
The model file names no subsystems; reactions are grouped by the subsystem or pathway that their identifiers have in BiGG, VMH, KEGG or MetaCyc, so a group may be only a fragment of its pathway.

- H2S + O-Acetyl-L-serine => Acetate + L-Cysteine in the cytosol. O3-acetyl-L-serine:hydrogen-sulfide 2-amino-2-carboxyethyltransferase (EC 2.5.1.65, 2.5.1.47), encoded by B1H42_06290 or B1H42_06320.
- PPi + S-Adenosyl-L-methionine + Phosphate + H+ => ATP + H2O + L-Methionine in the cytosol. ATP:L-methionine S-adenosyltransferase (EC 2.5.1.6), no gene assigned.
- Homocysteine + 5-Methyltetrahydropteroyltri-L-glutamate <=> L-Methionine + Tetrahydropteroyltri-L-glutamate in the cytosol. 5-Methyltetrahydropteroyltri-L-glutamate:L-homocysteine S-methyltransferase (EC 2.1.1.14), encoded by B1H42_00270.
- Tetrahydrofolate + L-Methionine => 5-Methyltetrahydrofolate + Homocysteine in the cytosol. 5-Methyltetrahydrofolate:L-homocysteine S-methyltransferase (EC 2.1.1.13), no gene assigned.

Genes: B1H42_06290, B1H42_06320, B1H42_00270